Reactions with no subsystem in Saccharomyces cerevisiae S288C (part 50 of 121)
Subsystem of modelSCE_PHO (edkerk/pcSecYeastSpecies), a genome-scale metabolic model of Saccharomyces cerevisiae S288C. It holds 21266 reactions and 874 genes.

10682. YDR472W_s_COPII_normal_ERGL1A_sec_Sec12p_Sar1p_Sec23p_Sec24p_Erv29p_Bet1p_Bos1p_complex Pre budding complex forming for soluble proteins
   H2O + GTP + YDR472W => H+ + phosphate + GDP + YDR472W_COP_coated  (endoplasmic reticulum)

10683. YDR472W Mature
   YDR472W => YDR472W_mature  (Golgi)

10684. YDR472W mature transportFromGolgiToOthercompartment
   YDR472W_mature => YDR472W_folding  (Golgi)

10685. YEL002C_degradation_misfolding_c
   YEL002C_misfolding => YEL002C_subunit  (cytoplasm)

10686. r_YEL002C_subunit_degradation
   533 H2O + 533 ATP + YEL002C_subunit => 533 H+ + 533 phosphate + 30 L-glutamate + 2 L-methionine + 15 L-alanine + 14 L-glutamine + 533 ADP + 22 L-aspartate + 21 L-glycine + 16 L-arginine + 26 L-asparagine + 41 L-serine + 3 L-cysteine + 8 L-histidine + 25 L-isoleucine + 16 L-proline + 26 L-threonine + 8 L-tryptophan + 20 L-tyrosine + 36 L-leucine + 28 L-lysine + 24 L-phenylalanine + 30 L-valine  (cytoplasm)

10687. YEL002C M8 GLNG Golgi N linked glycosylation I sec Och1p complex
   2 GDP-alpha-D-mannose + YEL002C_M8 => 2 GDP + YEL002C_M8_GNG_G1  (Golgi)

10688. YEL002C M8 GLNG Golgi N linked glycosylation II sec MPOLI complex
   18 GDP-alpha-D-mannose + YEL002C_M8_GNG_G1 => 18 GDP + YEL002C_M8_GNG_G2  (Golgi)

10689. YEL002C M8 GLNG Golgi N linked glycosylation III sec MPoLII complex
   60 GDP-alpha-D-mannose + YEL002C_M8_GNG_G2 => 60 GDP + YEL002C_M8_GNG_G3  (Golgi)

10690. YEL002C M8 GLNG Golgi N linked glycosylation II sec Mnn1p Mnn2p Mnn5p complex
   2 GDP-alpha-D-mannose + YEL002C_M8_GNG_G3 => 2 GDP + YEL002C_M8_GNG_G4  (Golgi)

10691. YEL002C_M8_GNG_G4 Mature
   YEL002C_M8_GNG_G4 => YEL002C_M8_GNG_G4_mature  (Golgi)

10692. YEL036C ERAD misfold sec Kar2p complex
   13 H2O + 13 ATP + YEL036C => 13 H+ + 13 phosphate + 13 ADP + YEL036C_misf  (endoplasmic reticulum)

10693. YEL036C_ERAD2B
   YEL036C_misf => YEL036C_misf_G1  (endoplasmic reticulum)

10694. YEL036C_ER no real function3
   YEL036C_misf_G1 => YEL036C_misf_G2  (endoplasmic reticulum)

10695. YEL036C_ER no real function4
   YEL036C_misf_G2 => YEL036C_misf_G3  (endoplasmic reticulum)

10696. YEL036C_GPImisfoldII
   YEL036C_misf_G3 => YEL036C_misf_G4  (endoplasmic reticulum)

10697. YEL036C sec Cue1p Ubc6p Ubc7p Hrd1p Hrd3p Der1p complex
   YEL036C_misf_G4 => YEL036C_misf_G5  (endoplasmic reticulum)

10698. YEL036C_ERADM2_sec_Cue1p_Ubc6p_Ubc7p_Doa10p_complex
   YEL036C_misf_G4 => YEL036C_misf_G5  (endoplasmic reticulum)

10699. YEL036C_cycle_accumulation
   YEL036C_misf => YEL036C_misf2  (endoplasmic reticulum)

10700. YEL036C cycle accumulation sec acc kar2p complex
   130 H2O + 130 ATP + YEL036C_misf2 => 130 H+ + 130 phosphate + 130 ADP + YEL036C_misfolding_acc  (endoplasmic reticulum)

10701. YEL036C ERAD sec Dsk2p Rad23p Uba1p complex
   YEL036C_misf_G6 => YEL036C_misfolding  (cytoplasm)

10702. YEL036C_degradation_misfolding_c
   YEL036C_misfolding => YEL036C_subunit  (cytoplasm)

10703. r_YEL036C_subunit_degradation
   622 H2O + 622 ATP + YEL036C_subunit => 622 H+ + 622 phosphate + 33 L-glutamate + 13 L-methionine + 17 L-alanine + 38 L-glutamine + 622 ADP + 41 L-aspartate + 29 L-glycine + 24 L-arginine + 28 L-asparagine + 31 L-serine + L-cysteine + 14 L-histidine + 23 L-isoleucine + 26 L-proline + 15 L-threonine + 13 L-tryptophan + 15 L-tyrosine + 40 L-leucine + 26 L-lysine + 26 L-phenylalanine + 27 L-valine  (cytoplasm)

10704. YEL036C_COPII_TransM_ERGL1B_sec_Sec12p_Sar1p_Sec23p_Sec24p_Bet1p_Bos1p_complex Pre budding complex forming for soluble proteins
   H2O + GTP + YEL036C => H+ + phosphate + GDP + YEL036C_COP_coated  (endoplasmic reticulum)

10705. YEL036C Mature
   YEL036C => YEL036C_mature  (Golgi)

10706. YER001W_degradation_misfolding_c
   YER001W_misfolding => YER001W_subunit  (cytoplasm)

10707. r_YER001W_subunit_degradation
   963 H2O + 963 ATP + YER001W_subunit => 963 H+ + 963 phosphate + 52 L-glutamate + 11 L-methionine + 42 L-alanine + 24 L-glutamine + 963 ADP + 52 L-aspartate + 34 L-glycine + 32 L-arginine + 45 L-asparagine + 44 L-serine + 9 L-cysteine + 24 L-histidine + 39 L-isoleucine + 29 L-proline + 46 L-threonine + 13 L-tryptophan + 34 L-tyrosine + 62 L-leucine + 65 L-lysine + 46 L-phenylalanine + 39 L-valine  (cytoplasm)

10708. YER001W M8 GLNG Golgi N linked glycosylation I sec Och1p complex
   4 GDP-alpha-D-mannose + YER001W_M8 => 4 GDP + YER001W_M8_GNG_G1  (Golgi)

10709. YER001W M8 GLNG Golgi N linked glycosylation II sec MPOLI complex
   36 GDP-alpha-D-mannose + YER001W_M8_GNG_G1 => 36 GDP + YER001W_M8_GNG_G2  (Golgi)

10710. YER001W M8 GLNG Golgi N linked glycosylation III sec MPoLII complex
   120 GDP-alpha-D-mannose + YER001W_M8_GNG_G2 => 120 GDP + YER001W_M8_GNG_G3  (Golgi)

10711. YER001W M8 GLNG Golgi N linked glycosylation II sec Mnn1p Mnn2p Mnn5p complex
   4 GDP-alpha-D-mannose + YER001W_M8_GNG_G3 => 4 GDP + YER001W_M8_GNG_G4  (Golgi)

10712. YER001W_M8_GNG_G4 Mature
   YER001W_M8_GNG_G4 => YER001W_M8_GNG_G4_mature  (Golgi)

10713. YER019C A ERAD misfold sec Kar2p complex
   2 H2O + 2 ATP + YER019C_A => 2 H+ + 2 phosphate + 2 ADP + YER019C_A_misf  (endoplasmic reticulum)

10714. YER019C_A_ERAD2B
   YER019C_A_misf => YER019C_A_misf_G1  (endoplasmic reticulum)

10715. YER019C_A_ER no real function3
   YER019C_A_misf_G1 => YER019C_A_misf_G2  (endoplasmic reticulum)

10716. YER019C_A_ER no real function4
   YER019C_A_misf_G2 => YER019C_A_misf_G3  (endoplasmic reticulum)

10717. YER019C A GPImisfoldII
   YER019C_A_misf_G3 => YER019C_A_misf_G4  (endoplasmic reticulum)

10718. YER019C A sec Cue1p Ubc6p Ubc7p Hrd1p Hrd3p Der1p complex
   YER019C_A_misf_G4 => YER019C_A_misf_G5  (endoplasmic reticulum)

10719. YER019C_A_ERADM2_sec_Cue1p_Ubc6p_Ubc7p_Doa10p_complex
   YER019C_A_misf_G4 => YER019C_A_misf_G5  (endoplasmic reticulum)

10720. YER019C_A_cycle_accumulation
   YER019C_A_misf => YER019C_A_misf2  (endoplasmic reticulum)

10721. YER019C A cycle accumulation sec acc kar2p complex
   20 H2O + 20 ATP + YER019C_A_misf2 => 20 H+ + 20 phosphate + 20 ADP + YER019C_A_misfolding_acc  (endoplasmic reticulum)

10722. YER019C A ERAD sec Dsk2p Rad23p Uba1p complex
   YER019C_A_misf_G6 => YER019C_A_misfolding  (cytoplasm)

10723. YER019C_A_degradation_misfolding_c
   YER019C_A_misfolding => YER019C_A_subunit  (cytoplasm)

10724. r_YER019C_A_subunit_degradation
   114 H2O + 114 ATP + YER019C_A_subunit => 114 H+ + 114 phosphate + 2 L-glutamate + 2 L-methionine + 7 L-alanine + 7 L-glutamine + 114 ADP + 2 L-aspartate + 7 L-glycine + 5 L-arginine + L-asparagine + 10 L-serine + 2 L-histidine + 7 L-isoleucine + 3 L-proline + 6 L-threonine + 2 L-tyrosine + 9 L-leucine + 6 L-lysine + 5 L-phenylalanine + 6 L-valine  (cytoplasm)

10725. YER019C_A_COPII_TransM_ERGL1B_sec_Sec12p_Sar1p_Sec23p_Sec24p_Bet1p_Bos1p_complex Pre budding complex forming for soluble proteins
   H2O + GTP + YER019C_A => H+ + phosphate + GDP + YER019C_A_COP_coated  (endoplasmic reticulum)

10726. YER019C_A Mature
   YER019C_A => YER019C_A_mature  (Golgi)

10727. YER083C_degradation_misfolding_c
   YER083C_misfolding => YER083C_subunit  (cytoplasm)

10728. r_YER083C_subunit_degradation
   370 H2O + 370 ATP + YER083C_subunit => 370 H+ + 370 phosphate + 10 L-glutamate + 6 L-methionine + 26 L-alanine + 13 L-glutamine + 370 ADP + 11 L-aspartate + 12 L-glycine + 10 L-arginine + 14 L-asparagine + 29 L-serine + 4 L-histidine + 14 L-isoleucine + 19 L-proline + 19 L-threonine + 5 L-tryptophan + 9 L-tyrosine + 43 L-leucine + 18 L-lysine + 11 L-phenylalanine + 13 L-valine  (cytoplasm)

10729. YER083C M8 GLNG Golgi N linked glycosylation I sec Och1p complex
   2 GDP-alpha-D-mannose + YER083C_M8 => 2 GDP + YER083C_M8_GNG_G1  (Golgi)

10730. YER083C M8 GLNG Golgi N linked glycosylation II sec MPOLI complex
   18 GDP-alpha-D-mannose + YER083C_M8_GNG_G1 => 18 GDP + YER083C_M8_GNG_G2  (Golgi)

10731. YER083C M8 GLNG Golgi N linked glycosylation III sec MPoLII complex
   60 GDP-alpha-D-mannose + YER083C_M8_GNG_G2 => 60 GDP + YER083C_M8_GNG_G3  (Golgi)

10732. YER083C M8 GLNG Golgi N linked glycosylation II sec Mnn1p Mnn2p Mnn5p complex
   2 GDP-alpha-D-mannose + YER083C_M8_GNG_G3 => 2 GDP + YER083C_M8_GNG_G4  (Golgi)

10733. YER083C_M8_GNG_G4 Mature
   YER083C_M8_GNG_G4 => YER083C_M8_GNG_G4_mature  (Golgi)

10734. YER087C B ERAD misfold sec Kar2p complex
   2 H2O + 2 ATP + YER087C_B => 2 H+ + 2 phosphate + 2 ADP + YER087C_B_misf  (endoplasmic reticulum)

10735. YER087C_B_ERAD2B
   YER087C_B_misf => YER087C_B_misf_G1  (endoplasmic reticulum)

10736. YER087C_B_ER no real function3
   YER087C_B_misf_G1 => YER087C_B_misf_G2  (endoplasmic reticulum)

10737. YER087C_B_ER no real function4
   YER087C_B_misf_G2 => YER087C_B_misf_G3  (endoplasmic reticulum)

10738. YER087C B GPImisfoldII
   YER087C_B_misf_G3 => YER087C_B_misf_G4  (endoplasmic reticulum)

10739. YER087C B sec Cue1p Ubc6p Ubc7p Hrd1p Hrd3p Der1p complex
   YER087C_B_misf_G4 => YER087C_B_misf_G5  (endoplasmic reticulum)

10740. YER087C_B_ERADM2_sec_Cue1p_Ubc6p_Ubc7p_Doa10p_complex
   YER087C_B_misf_G4 => YER087C_B_misf_G5  (endoplasmic reticulum)

10741. YER087C_B_cycle_accumulation
   YER087C_B_misf => YER087C_B_misf2  (endoplasmic reticulum)

10742. YER087C B cycle accumulation sec acc kar2p complex
   20 H2O + 20 ATP + YER087C_B_misf2 => 20 H+ + 20 phosphate + 20 ADP + YER087C_B_misfolding_acc  (endoplasmic reticulum)

10743. YER087C B ERAD sec Dsk2p Rad23p Uba1p complex
   YER087C_B_misf_G6 => YER087C_B_misfolding  (cytoplasm)

10744. YER087C_B_degradation_misfolding_c
   YER087C_B_misfolding => YER087C_B_subunit  (cytoplasm)

10745. r_YER087C_B_subunit_degradation
   106 H2O + 106 ATP + YER087C_B_subunit => 106 H+ + 106 phosphate + L-glutamate + 2 L-methionine + 7 L-alanine + 4 L-glutamine + 106 ADP + 2 L-aspartate + 6 L-glycine + 3 L-arginine + 4 L-asparagine + 10 L-serine + L-histidine + 4 L-isoleucine + 5 L-proline + 4 L-threonine + L-tyrosine + 8 L-leucine + 8 L-lysine + 4 L-phenylalanine + 9 L-valine  (cytoplasm)

10746. YER087C_B_COPII_TransM_ERGL1B_sec_Sec12p_Sar1p_Sec23p_Sec24p_Bet1p_Bos1p_complex Pre budding complex forming for soluble proteins
   H2O + GTP + YER087C_B => H+ + phosphate + GDP + YER087C_B_COP_coated  (endoplasmic reticulum)

10747. YER087C_B Mature
   YER087C_B => YER087C_B_mature  (Golgi)

10748. YER100W ERAD misfold sec Kar2p complex
   6 H2O + 6 ATP + YER100W => 6 H+ + 6 phosphate + 6 ADP + YER100W_misf  (endoplasmic reticulum)

10749. YER100W_ERAD2B
   YER100W_misf => YER100W_misf_G1  (endoplasmic reticulum)

10750. YER100W_ER no real function3
   YER100W_misf_G1 => YER100W_misf_G2  (endoplasmic reticulum)

10751. YER100W_ER no real function4
   YER100W_misf_G2 => YER100W_misf_G3  (endoplasmic reticulum)

10752. YER100W_GPImisfoldII
   YER100W_misf_G3 => YER100W_misf_G4  (endoplasmic reticulum)

10753. YER100W sec Cue1p Ubc6p Ubc7p Hrd1p Hrd3p Der1p complex
   YER100W_misf_G4 => YER100W_misf_G5  (endoplasmic reticulum)

10754. YER100W_ERADM2_sec_Cue1p_Ubc6p_Ubc7p_Doa10p_complex
   YER100W_misf_G4 => YER100W_misf_G5  (endoplasmic reticulum)

10755. YER100W_cycle_accumulation
   YER100W_misf => YER100W_misf2  (endoplasmic reticulum)

10756. YER100W cycle accumulation sec acc kar2p complex
   60 H2O + 60 ATP + YER100W_misf2 => 60 H+ + 60 phosphate + 60 ADP + YER100W_misfolding_acc  (endoplasmic reticulum)

10757. YER100W ERAD sec Dsk2p Rad23p Uba1p complex
   YER100W_misf_G6 => YER100W_misfolding  (cytoplasm)

10758. YER100W_degradation_misfolding_c
   YER100W_misfolding => YER100W_subunit  (cytoplasm)

10759. r_YER100W_subunit_degradation
   325 H2O + 325 ATP + YER100W_subunit => 325 H+ + 325 phosphate + 19 L-glutamate + 8 L-methionine + 14 L-alanine + 7 L-glutamine + 325 ADP + 15 L-aspartate + 13 L-glycine + 11 L-arginine + 15 L-asparagine + 17 L-serine + L-cysteine + 5 L-histidine + 16 L-isoleucine + 18 L-proline + 21 L-threonine + 3 L-tryptophan + 10 L-tyrosine + 20 L-leucine + 19 L-lysine + 10 L-phenylalanine + 9 L-valine  (cytoplasm)

10760. YER100W_COPII_TransM_ERGL1B_sec_Sec12p_Sar1p_Sec23p_Sec24p_Bet1p_Bos1p_complex Pre budding complex forming for soluble proteins
   H2O + GTP + YER100W => H+ + phosphate + GDP + YER100W_COP_coated  (endoplasmic reticulum)

10761. YER100W Mature
   YER100W => YER100W_mature  (Golgi)

10762. YFL025C_GPI_the luminal part of the protein is attached to a GPI anchor via a phosphoethanolaminethe luminal part of the protein is attached to a GPI anchor via a phosphoethanolamine_GPIR_complex
   6-O-2-O-((2-aminoethyl)phosphoryl)-alpha-D-mannosyl-(1-2)-{alpha-D-mannosyl-2-O-((2-aminoethyl)phosphoryl)-(1-2)-alpha-D-mannosyl-(1-6)-2-O-((2-aminoethyl)phosphoryl)-alpha-D-mannosyl-(1-4)-alpha-D-glucosaminyl}-O-acyl-1-phosphatidyl-1D-myo-inositol + YFL025C => H2O + YFL025C_GPI_G1  (endoplasmic reticulum)

10763. YFL025C_GPI_removal of the unsaturated acyl chain at the sn-2 position of diacylglycerol to form lyso-GPI_Per1p
   H2O + YFL025C_GPI_G2 => oleate + YFL025C_GPI_G3  (endoplasmic reticulum)

10764. YFL025C_GPI_C26 saturated acyl chain is transferred to the sn-2 position_Gup1p
   hexacosanoyl-CoA + YFL025C_GPI_G3 => H+ + coenzyme A + YFL025C_GPI_G4  (endoplasmic reticulum)

10765. YFL025C_degradation_misfolding_c
   YFL025C_misfolding => YFL025C_subunit  (cytoplasm)

10766. r_YFL025C_subunit_degradation
   1337 H2O + 1337 ATP + YFL025C_subunit => 1337 H+ + 1337 phosphate + 51 L-glutamate + 26 L-methionine + 52 L-alanine + 32 L-glutamine + 1337 ADP + 47 L-aspartate + 41 L-glycine + 38 L-arginine + 66 L-asparagine + 90 L-serine + 9 L-cysteine + 24 L-histidine + 87 L-isoleucine + 46 L-proline + 53 L-threonine + 15 L-tryptophan + 43 L-tyrosine + 135 L-leucine + 51 L-lysine + 67 L-phenylalanine + 57 L-valine  (cytoplasm)

10767. YFL025C GPI G6 M8 GLNG Golgi N linked glycosylation I sec Och1p complex
   11 GDP-alpha-D-mannose + YFL025C_GPI_G6_M8 => 11 GDP + YFL025C_GPI_G6_M8_GNG_G1  (Golgi)

10768. YFL025C GPI G6 M8 GLNG Golgi N linked glycosylation II sec MPOLI complex
   99 GDP-alpha-D-mannose + YFL025C_GPI_G6_M8_GNG_G1 => 99 GDP + YFL025C_GPI_G6_M8_GNG_G2  (Golgi)

10769. YFL025C GPI G6 M8 GLNG Golgi N linked glycosylation III sec MPoLII complex
   330 GDP-alpha-D-mannose + YFL025C_GPI_G6_M8_GNG_G2 => 330 GDP + YFL025C_GPI_G6_M8_GNG_G3  (Golgi)

10770. YFL025C GPI G6 M8 GLNG Golgi N linked glycosylation II sec Mnn1p Mnn2p Mnn5p complex
   11 GDP-alpha-D-mannose + YFL025C_GPI_G6_M8_GNG_G3 => 11 GDP + YFL025C_GPI_G6_M8_GNG_G4  (Golgi)

10771. YFL025C_GPI_G6_M8_GNG_G4 Mature
   YFL025C_GPI_G6_M8_GNG_G4 => YFL025C_GPI_G6_M8_GNG_G4_mature  (Golgi)

10772. YFL038C ERAD misfold sec Kar2p complex
   5 H2O + 5 ATP + YFL038C => 5 H+ + 5 phosphate + 5 ADP + YFL038C_misf  (endoplasmic reticulum)

10773. YFL038C_ERAD2B
   YFL038C_misf => YFL038C_misf_G1  (endoplasmic reticulum)

10774. YFL038C_ER no real function3
   YFL038C_misf_G1 => YFL038C_misf_G2  (endoplasmic reticulum)

10775. YFL038C_ER no real function4
   YFL038C_misf_G2 => YFL038C_misf_G3  (endoplasmic reticulum)

10776. YFL038C_GPImisfoldII
   YFL038C_misf_G3 => YFL038C_misf_G4  (endoplasmic reticulum)

10777. YFL038C_Survaliancecplx formation of misfoled protein_Yos9p_Hrd3p_Hrd1p_Usa1p_Der1p
   YFL038C_misf_G4 => YFL038C_misf_G5  (endoplasmic reticulum)

10778. YFL038C_cycle_accumulation
   YFL038C_misf => YFL038C_misf2  (endoplasmic reticulum)

10779. YFL038C cycle accumulation sec acc kar2p complex
   50 H2O + 50 ATP + YFL038C_misf2 => 50 H+ + 50 phosphate + 50 ADP + YFL038C_misfolding_acc  (endoplasmic reticulum)

10780. YFL038C ERAD sec Dsk2p Rad23p Uba1p complex
   YFL038C_misf_G6 => YFL038C_misfolding  (cytoplasm)

10781. YFL038C_degradation_misfolding_c
   YFL038C_misfolding => YFL038C_subunit  (cytoplasm)

10782. r_YFL038C_subunit_degradation
   267 H2O + 267 ATP + YFL038C_subunit => 267 H+ + 267 phosphate + 12 L-glutamate + 6 L-methionine + 8 L-alanine + 9 L-glutamine + 267 ADP + 17 L-aspartate + 15 L-glycine + 7 L-arginine + 12 L-asparagine + 15 L-serine + 4 L-cysteine + L-histidine + 11 L-isoleucine + L-proline + 18 L-threonine + 2 L-tryptophan + 9 L-tyrosine + 20 L-leucine + 18 L-lysine + 8 L-phenylalanine + 14 L-valine  (cytoplasm)

10783. YFL038C_s_COPII_normal_ERGL1A_sec_Sec12p_Sar1p_Sec23p_Sec24p_Erv29p_Bet1p_Bos1p_complex Pre budding complex forming for soluble proteins
   H2O + GTP + YFL038C => H+ + phosphate + GDP + YFL038C_COP_coated  (endoplasmic reticulum)

10784. YFL038C Mature
   YFL038C => YFL038C_mature  (Golgi)

10785. YFR051C ERAD misfold sec Kar2p complex
   14 H2O + 14 ATP + YFR051C => 14 H+ + 14 phosphate + 14 ADP + YFR051C_misf  (endoplasmic reticulum)

10786. YFR051C_ERAD2B
   YFR051C_misf => YFR051C_misf_G1  (endoplasmic reticulum)

10787. YFR051C_ER no real function3
   YFR051C_misf_G1 => YFR051C_misf_G2  (endoplasmic reticulum)

10788. YFR051C_ER no real function4
   YFR051C_misf_G2 => YFR051C_misf_G3  (endoplasmic reticulum)

10789. YFR051C_GPImisfoldII
   YFR051C_misf_G3 => YFR051C_misf_G4  (endoplasmic reticulum)

10790. YFR051C_Survaliancecplx formation of misfoled protein_Yos9p_Hrd3p_Hrd1p_Usa1p_Der1p
   YFR051C_misf_G4 => YFR051C_misf_G5  (endoplasmic reticulum)

10791. YFR051C_cycle_accumulation
   YFR051C_misf => YFR051C_misf2  (endoplasmic reticulum)

10792. YFR051C cycle accumulation sec acc kar2p complex
   140 H2O + 140 ATP + YFR051C_misf2 => 140 H+ + 140 phosphate + 140 ADP + YFR051C_misfolding_acc  (endoplasmic reticulum)

10793. YFR051C ERAD sec Dsk2p Rad23p Uba1p complex
   YFR051C_misf_G6 => YFR051C_misfolding  (cytoplasm)

10794. YFR051C_degradation_misfolding_c
   YFR051C_misfolding => YFR051C_subunit  (cytoplasm)

10795. r_YFR051C_subunit_degradation
   709 H2O + 709 ATP + YFR051C_subunit => 709 H+ + 709 phosphate + 42 L-glutamate + 13 L-methionine + 45 L-alanine + 25 L-glutamine + 709 ADP + 35 L-aspartate + 24 L-glycine + 25 L-arginine + 26 L-asparagine + 64 L-serine + L-cysteine + 14 L-histidine + 39 L-isoleucine + 24 L-proline + 29 L-threonine + 2 L-tryptophan + 16 L-tyrosine + 41 L-leucine + 28 L-lysine + 23 L-phenylalanine + 31 L-valine  (cytoplasm)

10796. YFR051C_s_COPII_normal_ERGL1A_sec_Sec12p_Sar1p_Sec23p_Sec24p_Erv29p_Bet1p_Bos1p_complex Pre budding complex forming for soluble proteins
   H2O + GTP + YFR051C => H+ + phosphate + GDP + YFR051C_COP_coated  (endoplasmic reticulum)

10797. YFR051C Mature
   YFR051C => YFR051C_mature  (Golgi)

10798. YFR051C mature transportFromGolgiToOthercompartment
   YFR051C_mature => YFR051C_folding  (Golgi)

10799. YGL020C ERAD misfold sec Kar2p complex
   6 H2O + 6 ATP + YGL020C => 6 H+ + 6 phosphate + 6 ADP + YGL020C_misf  (endoplasmic reticulum)

10800. YGL020C_ERAD2B
   YGL020C_misf => YGL020C_misf_G1  (endoplasmic reticulum)

10801. YGL020C_ER no real function3
   YGL020C_misf_G1 => YGL020C_misf_G2  (endoplasmic reticulum)

10802. YGL020C_ER no real function4
   YGL020C_misf_G2 => YGL020C_misf_G3  (endoplasmic reticulum)

10803. YGL020C_GPImisfoldII
   YGL020C_misf_G3 => YGL020C_misf_G4  (endoplasmic reticulum)

10804. YGL020C sec Cue1p Ubc6p Ubc7p Hrd1p Hrd3p Der1p complex
   YGL020C_misf_G4 => YGL020C_misf_G5  (endoplasmic reticulum)

10805. YGL020C_ERADM2_sec_Cue1p_Ubc6p_Ubc7p_Doa10p_complex
   YGL020C_misf_G4 => YGL020C_misf_G5  (endoplasmic reticulum)

10806. YGL020C_cycle_accumulation
   YGL020C_misf => YGL020C_misf2  (endoplasmic reticulum)

10807. YGL020C cycle accumulation sec acc kar2p complex
   60 H2O + 60 ATP + YGL020C_misf2 => 60 H+ + 60 phosphate + 60 ADP + YGL020C_misfolding_acc  (endoplasmic reticulum)

10808. YGL020C ERAD sec Dsk2p Rad23p Uba1p complex
   YGL020C_misf_G6 => YGL020C_misfolding  (cytoplasm)

10809. YGL020C_degradation_misfolding_c
   YGL020C_misfolding => YGL020C_subunit  (cytoplasm)

10810. r_YGL020C_subunit_degradation
   278 H2O + 278 ATP + YGL020C_subunit => 278 H+ + 278 phosphate + 14 L-glutamate + 6 L-methionine + 15 L-alanine + 8 L-glutamine + 278 ADP + 10 L-aspartate + 8 L-glycine + 4 L-arginine + 12 L-asparagine + 17 L-serine + 6 L-histidine + 12 L-isoleucine + 7 L-proline + 9 L-threonine + 7 L-tryptophan + 6 L-tyrosine + 24 L-leucine + 24 L-lysine + 12 L-phenylalanine + 14 L-valine  (cytoplasm)

10811. YGL020C_COPII_TransM_ERGL1B_sec_Sec12p_Sar1p_Sec23p_Sec24p_Bet1p_Bos1p_complex Pre budding complex forming for soluble proteins
   H2O + GTP + YGL020C => H+ + phosphate + GDP + YGL020C_COP_coated  (endoplasmic reticulum)

10812. YGL020C Mature
   YGL020C => YGL020C_mature  (Golgi)

10813. YGL137W ERAD misfold sec Kar2p complex
   22 H2O + 22 ATP + YGL137W => 22 H+ + 22 phosphate + 22 ADP + YGL137W_misf  (endoplasmic reticulum)

10814. YGL137W_ERAD2B
   YGL137W_misf => YGL137W_misf_G1  (endoplasmic reticulum)

10815. YGL137W_ER no real function3
   YGL137W_misf_G1 => YGL137W_misf_G2  (endoplasmic reticulum)

10816. YGL137W_ER no real function4
   YGL137W_misf_G2 => YGL137W_misf_G3  (endoplasmic reticulum)

10817. YGL137W_GPImisfoldII
   YGL137W_misf_G3 => YGL137W_misf_G4  (endoplasmic reticulum)

10818. YGL137W_Survaliancecplx formation of misfoled protein_Yos9p_Hrd3p_Hrd1p_Usa1p_Der1p
   YGL137W_misf_G4 => YGL137W_misf_G5  (endoplasmic reticulum)

10819. YGL137W_cycle_accumulation
   YGL137W_misf => YGL137W_misf2  (endoplasmic reticulum)

10820. YGL137W cycle accumulation sec acc kar2p complex
   220 H2O + 220 ATP + YGL137W_misf2 => 220 H+ + 220 phosphate + 220 ADP + YGL137W_misfolding_acc  (endoplasmic reticulum)

10821. YGL137W ERAD sec Dsk2p Rad23p Uba1p complex
   YGL137W_misf_G6 => YGL137W_misfolding  (cytoplasm)

10822. YGL137W_degradation_misfolding_c
   YGL137W_misfolding => YGL137W_subunit  (cytoplasm)

10823. r_YGL137W_subunit_degradation
   1155 H2O + 1155 ATP + YGL137W_subunit => 1155 H+ + 1155 phosphate + 77 L-glutamate + 9 L-methionine + 63 L-alanine + 28 L-glutamine + 1155 ADP + 61 L-aspartate + 63 L-glycine + 30 L-arginine + 52 L-asparagine + 66 L-serine + 6 L-cysteine + 14 L-histidine + 41 L-isoleucine + 32 L-proline + 55 L-threonine + 20 L-tryptophan + 33 L-tyrosine + 78 L-leucine + 51 L-lysine + 43 L-phenylalanine + 68 L-valine  (cytoplasm)

10824. YGL137W_s_COPII_normal_ERGL1A_sec_Sec12p_Sar1p_Sec23p_Sec24p_Erv29p_Bet1p_Bos1p_complex Pre budding complex forming for soluble proteins
   H2O + GTP + YGL137W => H+ + phosphate + GDP + YGL137W_COP_coated  (endoplasmic reticulum)

10825. YGL137W Mature
   YGL137W => YGL137W_mature  (Golgi)

10826. YGL137W mature transportFromGolgiToOthercompartment
   YGL137W_mature => YGL137W_folding  (Golgi)

10827. YGL200C ERAD misfold sec Kar2p complex
   5 H2O + 5 ATP + YGL200C => 5 H+ + 5 phosphate + 5 ADP + YGL200C_misf  (endoplasmic reticulum)

10828. YGL200C_ERAD2B
   YGL200C_misf => YGL200C_misf_G1  (endoplasmic reticulum)

10829. YGL200C_ER no real function3
   YGL200C_misf_G1 => YGL200C_misf_G2  (endoplasmic reticulum)

10830. YGL200C_ER no real function4
   YGL200C_misf_G2 => YGL200C_misf_G3  (endoplasmic reticulum)

10831. YGL200C_GPImisfoldII
   YGL200C_misf_G3 => YGL200C_misf_G4  (endoplasmic reticulum)

10832. YGL200C sec Cue1p Ubc6p Ubc7p Hrd1p Hrd3p Der1p complex
   YGL200C_misf_G4 => YGL200C_misf_G5  (endoplasmic reticulum)

10833. YGL200C_ERADM2_sec_Cue1p_Ubc6p_Ubc7p_Doa10p_complex
   YGL200C_misf_G4 => YGL200C_misf_G5  (endoplasmic reticulum)

10834. YGL200C_cycle_accumulation
   YGL200C_misf => YGL200C_misf2  (endoplasmic reticulum)

10835. YGL200C cycle accumulation sec acc kar2p complex
   50 H2O + 50 ATP + YGL200C_misf2 => 50 H+ + 50 phosphate + 50 ADP + YGL200C_misfolding_acc  (endoplasmic reticulum)

10836. YGL200C ERAD sec Dsk2p Rad23p Uba1p complex
   YGL200C_misf_G6 => YGL200C_misfolding  (cytoplasm)

10837. YGL200C_degradation_misfolding_c
   YGL200C_misfolding => YGL200C_subunit  (cytoplasm)

10838. r_YGL200C_subunit_degradation
   237 H2O + 237 ATP + YGL200C_subunit => 237 H+ + 237 phosphate + 12 L-glutamate + L-methionine + 5 L-alanine + 7 L-glutamine + 237 ADP + 12 L-aspartate + 10 L-glycine + 13 L-arginine + 10 L-asparagine + 15 L-serine + 2 L-cysteine + 6 L-histidine + 11 L-isoleucine + 5 L-proline + 14 L-threonine + 2 L-tryptophan + 8 L-tyrosine + 16 L-leucine + 8 L-lysine + 12 L-phenylalanine + 15 L-valine  (cytoplasm)

10839. YGL200C_COPII_TransM_ERGL1B_sec_Sec12p_Sar1p_Sec23p_Sec24p_Bet1p_Bos1p_complex Pre budding complex forming for soluble proteins
   H2O + GTP + YGL200C => H+ + phosphate + GDP + YGL200C_COP_coated  (endoplasmic reticulum)

10840. YGL200C Mature
   YGL200C => YGL200C_mature  (Golgi)

10841. YGL226C A ERAD misfold sec Kar2p complex
   2 H2O + 2 ATP + YGL226C_A => 2 H+ + 2 phosphate + 2 ADP + YGL226C_A_misf  (endoplasmic reticulum)

10842. YGL226C_A_ERAD2B
   YGL226C_A_misf => YGL226C_A_misf_G1  (endoplasmic reticulum)

10843. YGL226C_A_ER no real function3
   YGL226C_A_misf_G1 => YGL226C_A_misf_G2  (endoplasmic reticulum)

10844. YGL226C_A_ER no real function4
   YGL226C_A_misf_G2 => YGL226C_A_misf_G3  (endoplasmic reticulum)

10845. YGL226C A GPImisfoldII
   YGL226C_A_misf_G3 => YGL226C_A_misf_G4  (endoplasmic reticulum)

10846. YGL226C A sec Cue1p Ubc6p Ubc7p Hrd1p Hrd3p Der1p complex
   YGL226C_A_misf_G4 => YGL226C_A_misf_G5  (endoplasmic reticulum)

10847. YGL226C_A_ERADM2_sec_Cue1p_Ubc6p_Ubc7p_Doa10p_complex
   YGL226C_A_misf_G4 => YGL226C_A_misf_G5  (endoplasmic reticulum)

10848. YGL226C_A_cycle_accumulation
   YGL226C_A_misf => YGL226C_A_misf2  (endoplasmic reticulum)

10849. YGL226C A cycle accumulation sec acc kar2p complex
   20 H2O + 20 ATP + YGL226C_A_misf2 => 20 H+ + 20 phosphate + 20 ADP + YGL226C_A_misfolding_acc  (endoplasmic reticulum)

10850. YGL226C A ERAD sec Dsk2p Rad23p Uba1p complex
   YGL226C_A_misf_G6 => YGL226C_A_misfolding  (cytoplasm)

10851. YGL226C_A_degradation_misfolding_c
   YGL226C_A_misfolding => YGL226C_A_subunit  (cytoplasm)

10852. r_YGL226C_A_subunit_degradation
   84 H2O + 84 ATP + YGL226C_A_subunit => 84 H+ + 84 phosphate + L-methionine + 6 L-alanine + L-glutamine + 84 ADP + L-aspartate + 5 L-glycine + L-asparagine + 9 L-serine + L-cysteine + 5 L-isoleucine + L-proline + 5 L-threonine + 3 L-tyrosine + 9 L-leucine + 4 L-lysine + 7 L-phenylalanine + 7 L-valine  (cytoplasm)

10853. YGL226C_A_COPII_TransM_ERGL1B_sec_Sec12p_Sar1p_Sec23p_Sec24p_Bet1p_Bos1p_complex Pre budding complex forming for soluble proteins
   H2O + GTP + YGL226C_A => H+ + phosphate + GDP + YGL226C_A_COP_coated  (endoplasmic reticulum)

10854. YGL226C_A Mature
   YGL226C_A => YGL226C_A_mature  (Golgi)

10855. YGL226C_A_mature_GLER3_final demand
   YGL226C_A_mature => YGL226C_A_folding  (endoplasmic reticulum)

10856. YGR048W ERAD misfold sec Kar2p complex
   9 H2O + 9 ATP + YGR048W => 9 H+ + 9 phosphate + 9 ADP + YGR048W_misf  (endoplasmic reticulum)

10857. YGR048W_ERAD2B
   YGR048W_misf => YGR048W_misf_G1  (endoplasmic reticulum)

10858. YGR048W_ER no real function3
   YGR048W_misf_G1 => YGR048W_misf_G2  (endoplasmic reticulum)

10859. YGR048W_ER no real function4
   YGR048W_misf_G2 => YGR048W_misf_G3  (endoplasmic reticulum)

10860. YGR048W_GPImisfoldII
   YGR048W_misf_G3 => YGR048W_misf_G4  (endoplasmic reticulum)

10861. YGR048W_Survaliancecplx formation of misfoled protein_Yos9p_Hrd3p_Hrd1p_Usa1p_Der1p
   YGR048W_misf_G4 => YGR048W_misf_G5  (endoplasmic reticulum)

10862. YGR048W_cycle_accumulation
   YGR048W_misf => YGR048W_misf2  (endoplasmic reticulum)

10863. YGR048W cycle accumulation sec acc kar2p complex
   90 H2O + 90 ATP + YGR048W_misf2 => 90 H+ + 90 phosphate + 90 ADP + YGR048W_misfolding_acc  (endoplasmic reticulum)

10864. YGR048W ERAD sec Dsk2p Rad23p Uba1p complex
   YGR048W_misf_G6 => YGR048W_misfolding  (cytoplasm)

10865. YGR048W_degradation_misfolding_c
   YGR048W_misfolding => YGR048W_subunit  (cytoplasm)

10866. r_YGR048W_subunit_degradation
   469 H2O + 469 ATP + YGR048W_subunit => 469 H+ + 469 phosphate + 24 L-glutamate + 12 L-methionine + 17 L-alanine + 17 L-glutamine + 469 ADP + 23 L-aspartate + 30 L-glycine + 11 L-arginine + 15 L-asparagine + 36 L-serine + 2 L-cysteine + 2 L-histidine + 22 L-isoleucine + 23 L-proline + 14 L-threonine + L-tryptophan + 7 L-tyrosine + 28 L-leucine + 34 L-lysine + 23 L-phenylalanine + 21 L-valine  (cytoplasm)

10867. YGR048W_s_COPII_normal_ERGL1A_sec_Sec12p_Sar1p_Sec23p_Sec24p_Erv29p_Bet1p_Bos1p_complex Pre budding complex forming for soluble proteins
   H2O + GTP + YGR048W => H+ + phosphate + GDP + YGR048W_COP_coated  (endoplasmic reticulum)

10868. YGR048W Mature
   YGR048W => YGR048W_mature  (Golgi)

10869. YGR199W_degradation_misfolding_c
   YGR199W_misfolding => YGR199W_subunit  (cytoplasm)

10870. r_YGR199W_subunit_degradation
   986 H2O + 986 ATP + YGR199W_subunit => 986 H+ + 986 phosphate + 34 L-glutamate + 22 L-methionine + 32 L-alanine + 25 L-glutamine + 986 ADP + 37 L-aspartate + 46 L-glycine + 26 L-arginine + 35 L-asparagine + 57 L-serine + 13 L-cysteine + 26 L-histidine + 53 L-isoleucine + 30 L-proline + 48 L-threonine + 25 L-tryptophan + 43 L-tyrosine + 78 L-leucine + 37 L-lysine + 49 L-phenylalanine + 44 L-valine  (cytoplasm)

10871. YGR199W M8 GLNG Golgi N linked glycosylation I sec Och1p complex
   3 GDP-alpha-D-mannose + YGR199W_M8 => 3 GDP + YGR199W_M8_GNG_G1  (Golgi)

10872. YGR199W M8 GLNG Golgi N linked glycosylation II sec MPOLI complex
   27 GDP-alpha-D-mannose + YGR199W_M8_GNG_G1 => 27 GDP + YGR199W_M8_GNG_G2  (Golgi)

10873. YGR199W M8 GLNG Golgi N linked glycosylation III sec MPoLII complex
   90 GDP-alpha-D-mannose + YGR199W_M8_GNG_G2 => 90 GDP + YGR199W_M8_GNG_G3  (Golgi)

10874. YGR199W M8 GLNG Golgi N linked glycosylation II sec Mnn1p Mnn2p Mnn5p complex
   3 GDP-alpha-D-mannose + YGR199W_M8_GNG_G3 => 3 GDP + YGR199W_M8_GNG_G4  (Golgi)

10875. YGR199W_M8_GNG_G4 Mature
   YGR199W_M8_GNG_G4 => YGR199W_M8_GNG_G4_mature  (Golgi)

10876. YGR284C ERAD misfold sec Kar2p complex
   8 H2O + 8 ATP + YGR284C => 8 H+ + 8 phosphate + 8 ADP + YGR284C_misf  (endoplasmic reticulum)

10877. YGR284C_ERAD2B
   YGR284C_misf => YGR284C_misf_G1  (endoplasmic reticulum)

10878. YGR284C_ER no real function3
   YGR284C_misf_G1 => YGR284C_misf_G2  (endoplasmic reticulum)

10879. YGR284C_ER no real function4
   YGR284C_misf_G2 => YGR284C_misf_G3  (endoplasmic reticulum)

10880. YGR284C_GPImisfoldII
   YGR284C_misf_G3 => YGR284C_misf_G4  (endoplasmic reticulum)

10881. YGR284C sec Cue1p Ubc6p Ubc7p Hrd1p Hrd3p Der1p complex
   YGR284C_misf_G4 => YGR284C_misf_G5  (endoplasmic reticulum)

10882. YGR284C_ERADM2_sec_Cue1p_Ubc6p_Ubc7p_Doa10p_complex
   YGR284C_misf_G4 => YGR284C_misf_G5  (endoplasmic reticulum)

10883. YGR284C_cycle_accumulation
   YGR284C_misf => YGR284C_misf2  (endoplasmic reticulum)

10884. YGR284C cycle accumulation sec acc kar2p complex
   80 H2O + 80 ATP + YGR284C_misf2 => 80 H+ + 80 phosphate + 80 ADP + YGR284C_misfolding_acc  (endoplasmic reticulum)

10885. YGR284C ERAD sec Dsk2p Rad23p Uba1p complex
   YGR284C_misf_G6 => YGR284C_misfolding  (cytoplasm)

10886. YGR284C_degradation_misfolding_c
   YGR284C_misfolding => YGR284C_subunit  (cytoplasm)

10887. r_YGR284C_subunit_degradation
   403 H2O + 403 ATP + YGR284C_subunit => 403 H+ + 403 phosphate + 7 L-glutamate + 8 L-methionine + 15 L-alanine + 11 L-glutamine + 403 ADP + 7 L-aspartate + 25 L-glycine + 9 L-arginine + 17 L-asparagine + 29 L-serine + 3 L-cysteine + 2 L-histidine + 25 L-isoleucine + 7 L-proline + 19 L-threonine + 5 L-tryptophan + 18 L-tyrosine + 34 L-leucine + 20 L-lysine + 28 L-phenylalanine + 22 L-valine  (cytoplasm)

10888. YGR284C_COPII_TransM_ERGL1B_sec_Sec12p_Sar1p_Sec23p_Sec24p_Bet1p_Bos1p_complex Pre budding complex forming for soluble proteins
   H2O + GTP + YGR284C => H+ + phosphate + GDP + YGR284C_COP_coated  (endoplasmic reticulum)

10889. YGR284C Mature
   YGR284C => YGR284C_mature  (Golgi)

10890. YHR108W ERAD misfold sec Kar2p complex
   15 H2O + 15 ATP + YHR108W => 15 H+ + 15 phosphate + 15 ADP + YHR108W_misf  (endoplasmic reticulum)

10891. YHR108W_ERAD2B
   YHR108W_misf => YHR108W_misf_G1  (endoplasmic reticulum)

10892. YHR108W_ER no real function3
   YHR108W_misf_G1 => YHR108W_misf_G2  (endoplasmic reticulum)

10893. YHR108W_ER no real function4
   YHR108W_misf_G2 => YHR108W_misf_G3  (endoplasmic reticulum)

10894. YHR108W_GPImisfoldII
   YHR108W_misf_G3 => YHR108W_misf_G4  (endoplasmic reticulum)

10895. YHR108W_Survaliancecplx formation of misfoled protein_Yos9p_Hrd3p_Hrd1p_Usa1p_Der1p
   YHR108W_misf_G4 => YHR108W_misf_G5  (endoplasmic reticulum)

10896. YHR108W_cycle_accumulation
   YHR108W_misf => YHR108W_misf2  (endoplasmic reticulum)

10897. YHR108W cycle accumulation sec acc kar2p complex
   150 H2O + 150 ATP + YHR108W_misf2 => 150 H+ + 150 phosphate + 150 ADP + YHR108W_misfolding_acc  (endoplasmic reticulum)

10898. YHR108W ERAD sec Dsk2p Rad23p Uba1p complex
   YHR108W_misf_G6 => YHR108W_misfolding  (cytoplasm)

10899. YHR108W_degradation_misfolding_c
   YHR108W_misfolding => YHR108W_subunit  (cytoplasm)

10900. r_YHR108W_subunit_degradation
   760 H2O + 760 ATP + YHR108W_subunit => 760 H+ + 760 phosphate + 37 L-glutamate + 11 L-methionine + 50 L-alanine + 32 L-glutamine + 760 ADP + 28 L-aspartate + 25 L-glycine + 19 L-arginine + 49 L-asparagine + 57 L-serine + 3 L-cysteine + 11 L-histidine + 34 L-isoleucine + 34 L-proline + 30 L-threonine + 3 L-tryptophan + 10 L-tyrosine + 70 L-leucine + 40 L-lysine + 19 L-phenylalanine + 24 L-valine  (cytoplasm)

10901. YHR108W_s_COPII_normal_ERGL1A_sec_Sec12p_Sar1p_Sec23p_Sec24p_Erv29p_Bet1p_Bos1p_complex Pre budding complex forming for soluble proteins
   H2O + GTP + YHR108W => H+ + phosphate + GDP + YHR108W_COP_coated  (endoplasmic reticulum)

10902. YHR108W Mature
   YHR108W => YHR108W_mature  (Golgi)

10903. YHR108W mature transportFromGolgiToOthercompartment
   YHR108W_mature => YHR108W_folding  (Golgi)

10904. YHR188C_DSB_PDI_BIP_NEFS_complex Formation of folding complex with Kar2ATP and disulfide bond formation
   15.275 H2O + 15.275 ATP + YHR188C => 15.275 H+ + 15.275 phosphate + 15.275 ADP + YHR188C_Kar2ATPcplx  (endoplasmic reticulum)

10905. YHR188C_DSB_GPI_removal of the unsaturated acyl chain at the sn-2 position of diacylglycerol to form lyso-GPI_Per1p
   H2O + YHR188C_DSB_GPI_G2 => oleate + YHR188C_DSB_GPI_G3  (endoplasmic reticulum)

10906. YHR188C_DSB_GPI_C26 saturated acyl chain is transferred to the sn-2 position_Gup1p
   hexacosanoyl-CoA + YHR188C_DSB_GPI_G3 => H+ + coenzyme A + YHR188C_DSB_GPI_G4  (endoplasmic reticulum)

10907. YHR188C_degradation_misfolding_c
   YHR188C_misfolding => YHR188C_subunit  (cytoplasm)

10908. r_YHR188C_subunit_degradation
   768 H2O + 768 ATP + YHR188C_subunit => 768 H+ + 768 phosphate + 31 L-glutamate + 16 L-methionine + 33 L-alanine + 21 L-glutamine + 768 ADP + 41 L-aspartate + 27 L-glycine + 25 L-arginine + 26 L-asparagine + 55 L-serine + 8 L-cysteine + 13 L-histidine + 32 L-isoleucine + 37 L-proline + 45 L-threonine + 8 L-tryptophan + 20 L-tyrosine + 71 L-leucine + 27 L-lysine + 33 L-phenylalanine + 23 L-valine  (cytoplasm)

10909. YHR188C DSB GPI G6 M8 GLNG Golgi N linked glycosylation I sec Och1p complex
   GDP-alpha-D-mannose + YHR188C_DSB_GPI_G6_M8 => GDP + YHR188C_DSB_GPI_G6_M8_GNG_G1  (Golgi)

10910. YHR188C DSB GPI G6 M8 GLNG Golgi N linked glycosylation II sec MPOLI complex
   9 GDP-alpha-D-mannose + YHR188C_DSB_GPI_G6_M8_GNG_G1 => 9 GDP + YHR188C_DSB_GPI_G6_M8_GNG_G2  (Golgi)

10911. YHR188C DSB GPI G6 M8 GLNG Golgi N linked glycosylation III sec MPoLII complex
   30 GDP-alpha-D-mannose + YHR188C_DSB_GPI_G6_M8_GNG_G2 => 30 GDP + YHR188C_DSB_GPI_G6_M8_GNG_G3  (Golgi)

10912. YHR188C DSB GPI G6 M8 GLNG Golgi N linked glycosylation II sec Mnn1p Mnn2p Mnn5p complex
   GDP-alpha-D-mannose + YHR188C_DSB_GPI_G6_M8_GNG_G3 => GDP + YHR188C_DSB_GPI_G6_M8_GNG_G4  (Golgi)

10913. YHR188C_DSB_GPI_G6_M8_GNG_G4 Mature
   YHR188C_DSB_GPI_G6_M8_GNG_G4 => YHR188C_DSB_GPI_G6_M8_GNG_G4_mature  (Golgi)

10914. YHR204W_degradation_misfolding_c
   YHR204W_misfolding => YHR204W_subunit  (cytoplasm)

10915. r_YHR204W_subunit_degradation
   1008 H2O + 1008 ATP + YHR204W_subunit => 1008 H+ + 1008 phosphate + 54 L-glutamate + 18 L-methionine + 42 L-alanine + 20 L-glutamine + 1008 ADP + 53 L-aspartate + 39 L-glycine + 32 L-arginine + 39 L-asparagine + 53 L-serine + 8 L-cysteine + 18 L-histidine + 50 L-isoleucine + 47 L-proline + 50 L-threonine + 11 L-tryptophan + 35 L-tyrosine + 83 L-leucine + 39 L-lysine + 54 L-phenylalanine + 32 L-valine  (cytoplasm)

10916. YHR204W M8 GLNG Golgi N linked glycosylation I sec Och1p complex
   4 GDP-alpha-D-mannose + YHR204W_M8 => 4 GDP + YHR204W_M8_GNG_G1  (Golgi)

10917. YHR204W M8 GLNG Golgi N linked glycosylation II sec MPOLI complex
   36 GDP-alpha-D-mannose + YHR204W_M8_GNG_G1 => 36 GDP + YHR204W_M8_GNG_G2  (Golgi)

10918. YHR204W M8 GLNG Golgi N linked glycosylation III sec MPoLII complex
   120 GDP-alpha-D-mannose + YHR204W_M8_GNG_G2 => 120 GDP + YHR204W_M8_GNG_G3  (Golgi)

10919. YHR204W M8 GLNG Golgi N linked glycosylation II sec Mnn1p Mnn2p Mnn5p complex
   4 GDP-alpha-D-mannose + YHR204W_M8_GNG_G3 => 4 GDP + YHR204W_M8_GNG_G4  (Golgi)

10920. YHR204W_M8_GNG_G4 Mature
   YHR204W_M8_GNG_G4 => YHR204W_M8_GNG_G4_mature  (Golgi)

10921. YHR204W_M8_GNG_G4_mature_GLER3_final demand
   YHR204W_mature => YHR204W_folding  (endoplasmic reticulum)

10922. YIL004C ERAD misfold sec Kar2p complex
   4 H2O + 4 ATP + YIL004C => 4 H+ + 4 phosphate + 4 ADP + YIL004C_misf  (endoplasmic reticulum)

10923. YIL004C_ERAD2B
   YIL004C_misf => YIL004C_misf_G1  (endoplasmic reticulum)

10924. YIL004C_ER no real function3
   YIL004C_misf_G1 => YIL004C_misf_G2  (endoplasmic reticulum)

10925. YIL004C_ER no real function4
   YIL004C_misf_G2 => YIL004C_misf_G3  (endoplasmic reticulum)

10926. YIL004C_GPImisfoldII
   YIL004C_misf_G3 => YIL004C_misf_G4  (endoplasmic reticulum)

10927. YIL004C sec Cue1p Ubc6p Ubc7p Hrd1p Hrd3p Der1p complex
   YIL004C_misf_G4 => YIL004C_misf_G5  (endoplasmic reticulum)

10928. YIL004C_ERADM2_sec_Cue1p_Ubc6p_Ubc7p_Doa10p_complex
   YIL004C_misf_G4 => YIL004C_misf_G5  (endoplasmic reticulum)

10929. YIL004C_cycle_accumulation
   YIL004C_misf => YIL004C_misf2  (endoplasmic reticulum)

10930. YIL004C cycle accumulation sec acc kar2p complex
   40 H2O + 40 ATP + YIL004C_misf2 => 40 H+ + 40 phosphate + 40 ADP + YIL004C_misfolding_acc  (endoplasmic reticulum)

10931. YIL004C ERAD sec Dsk2p Rad23p Uba1p complex
   YIL004C_misf_G6 => YIL004C_misfolding  (cytoplasm)